Proteasome - Streptomyces noursei ATCC 11455
KEGG pathway snr03050
Organism: Streptomyces noursei ATCC 11455 (Prokaryotes > Bacteria > Actinomycetota > Streptomyces)
Projected from a reference pathway through KEGG orthologs, so not all of it need apply to this organism.
Class: Genetic Information Processing > Folding, sorting and degradation

## Genes
* arc (SNOUR_32175): Proteasome-associated ATPase [K13527]
* prcA (SNOUR_32195): Proteasome subunit alpha [K03432; EC 3.4.25.1]
* prcB2 (SNOUR_32190): Proteasome subunit beta 2 [K03433; EC 3.4.25.1]
